One subsystem of Bacteroides thetaiotaomicron VPI-5482 (cgj-tang/MAMBO_MCMC_run), a genome-scale metabolic model of Bacteroides thetaiotaomicron: 3 reactions and 7 genes.
The model file names no subsystems; reactions are grouped by the subsystem or pathway that their identifiers have in BiGG, VMH, KEGG or MetaCyc, so a group may be only a fragment of its pathway.

1. D-Fructose 1-phosphate D-glyceraldehyde-3-phosphate-lyase, EC 4.1.2.13
   D-Fructose 1-phosphate ⇌ Dihydroxyacetone phosphate + D-Glyceraldehyde  (cytosol)
   Genes: 6666666.58896.peg.1803

2. GDP-L-fucose synthase, EC 1.1.1.271
   GDP-4-dehydro-6-deoxy-alpha-D-mannose(2-) + H+ + NADPH → GDP-L-fucose(2-) + NADP+  (cytosol)
   Genes: 6666666.58896.peg.1303

3. Alpha-galactosidase (EC 3.2.1.22)
   H2O + mannotriose (beta-1,4) ⇌ D-Galactose + Melibiose  (cytosol)
   Genes: 6666666.58896.peg.3346 or 6666666.58896.peg.3276 or 6666666.58896.peg.3645 or 6666666.58896.peg.3348 or 6666666.58896.peg.3046

Subsystem: Fructose and mannose metabolism